# Biosynthesis of secondary metabolites - Clostridium gelidum (part 1 of 2)
KEGG pathway cgel01110
Organism: Clostridium gelidum (Prokaryotes > Bacteria > Clostridia > Clostridium)
Genes are placed on KEGG's reference pathway by orthology. The organism may not use every step.
Class: Pathway map

## Valine/isoleucine biosynthesis, pyruvate => valine / 2-oxobutanoate => isoleucine (module M00019, complete in this genome)
1) Pyruvate <=> (S)-2-Acetolactate. (S)-2-Acetolactate + CO2 <=> 2 Pyruvate (R00226, EC 2.2.1.6). Catalysed by acetolactate synthase I/II/III large subunit: ilvB_1 (psyc5s11_02420), psyc5s11_19910, ilvB_2 (psyc5s11_28210); acetolactate synthase I/III small subunit: psyc5s11_02370, psyc5s11_28220.
2) (S)-2-Acetolactate <=> 3-Hydroxy-3-methyl-2-oxobutanoic acid (R05071, EC 1.1.1.86). Catalysed by ketol-acid reductoisomerase: psyc5s11_02430.
3) 3-Hydroxy-3-methyl-2-oxobutanoic acid <=> (R)-2,3-Dihydroxy-3-methylbutanoate. (R)-2,3-Dihydroxy-3-methylbutanoate + NADP+ <=> 3-Hydroxy-3-methyl-2-oxobutanoic acid + NADPH + H+ (R04440, EC 1.1.1.86). Catalysed by ketol-acid reductoisomerase: psyc5s11_02430.
  Alternative to steps 2-3: (S)-2-Acetolactate => (R)-2,3-Dihydroxy-3-methylbutanoate. (R)-2,3-Dihydroxy-3-methylbutanoate + NADP+ <=> (S)-2-Acetolactate + NADPH + H+ (R04439, EC 1.1.1.86). Catalysed by ketol-acid reductoisomerase: psyc5s11_02430.
4) (R)-2,3-Dihydroxy-3-methylbutanoate <=> 3-Methyl-2-oxobutanoic acid. (R)-2,3-Dihydroxy-3-methylbutanoate <=> 3-Methyl-2-oxobutanoic acid + H2O (R04441, EC 4.2.1.9). Catalysed by dihydroxy-acid dehydratase: psyc5s11_14930, ilvD (psyc5s11_32280).
5) 3-Methyl-2-oxobutanoic acid <=> L-Valine. L-Valine + 2-Oxoglutarate <=> 3-Methyl-2-oxobutanoic acid + L-Glutamate (R01214, EC 2.6.1.42). Catalysed by branched-chain amino acid aminotransferase: psyc5s11_43670, psyc5s11_47170.
6) New starting compound: 2-Oxobutanoate <=> (S)-2-Aceto-2-hydroxybutanoate. Pyruvate + 2-Oxobutanoate <=> (S)-2-Aceto-2-hydroxybutanoate + CO2 (R08648, EC 2.2.1.6). Catalysed by acetolactate synthase I/II/III large subunit: ilvB_1, psyc5s11_19910, ilvB_2; acetolactate synthase I/III small subunit: psyc5s11_02370, psyc5s11_28220.
7) (S)-2-Aceto-2-hydroxybutanoate <=> (R)-3-Hydroxy-3-methyl-2-oxopentanoate (R05069, EC 1.1.1.86). Catalysed by ketol-acid reductoisomerase: psyc5s11_02430.
8) (R)-3-Hydroxy-3-methyl-2-oxopentanoate <=> (R)-2,3-Dihydroxy-3-methylpentanoate. (R)-2,3-Dihydroxy-3-methylpentanoate + NADP+ <=> (R)-3-Hydroxy-3-methyl-2-oxopentanoate + NADPH + H+ (R05068, EC 1.1.1.86). Catalysed by ketol-acid reductoisomerase: psyc5s11_02430.
9) (R)-2,3-Dihydroxy-3-methylpentanoate <=> (S)-3-Methyl-2-oxopentanoic acid. (R)-2,3-Dihydroxy-3-methylpentanoate <=> (S)-3-Methyl-2-oxopentanoic acid + H2O (R05070, EC 4.2.1.9). Catalysed by dihydroxy-acid dehydratase: psyc5s11_14930, ilvD.
10) (S)-3-Methyl-2-oxopentanoic acid <=> L-Isoleucine. L-Isoleucine + 2-Oxoglutarate <=> (S)-3-Methyl-2-oxopentanoic acid + L-Glutamate (R02199, EC 2.6.1.42). Catalysed by branched-chain amino acid aminotransferase: psyc5s11_43670, psyc5s11_47170.

## Histidine biosynthesis, PRPP => histidine (module M00026, complete in this genome)
1) 5-Phospho-alpha-D-ribose 1-diphosphate <=> 1-(5-Phospho-D-ribosyl)-ATP. 1-(5-Phospho-D-ribosyl)-ATP + Diphosphate <=> ATP + 5-Phospho-alpha-D-ribose 1-diphosphate (R01071, EC 2.4.2.17). Catalysed by ATP phosphoribosyltransferase: hisG (psyc5s11_37120); ATP phosphoribosyltransferase regulatory subunit: hisZ (psyc5s11_37130).
2) 1-(5-Phospho-D-ribosyl)-ATP <=> Phosphoribosyl-AMP. 1-(5-Phospho-D-ribosyl)-ATP + H2O <=> Phosphoribosyl-AMP + Diphosphate (R04035, EC 3.6.1.31). Catalysed by phosphoribosyl-ATP pyrophosphohydrolase: hisE (psyc5s11_37040).
3) Phosphoribosyl-AMP <=> 5-(5-Phospho-D-ribosylaminoformimino)-1-(5-phosphoribosyl)-imidazole-4-carboxamide. Phosphoribosyl-AMP + H2O <=> 5-(5-Phospho-D-ribosylaminoformimino)-1-(5-phosphoribosyl)-imidazole-4-carboxamide (R04037, EC 3.5.4.19). Catalysed by phosphoribosyl-AMP cyclohydrolase: hisI (psyc5s11_37050).
4) 5-(5-Phospho-D-ribosylaminoformimino)-1-(5-phosphoribosyl)-imidazole-4-carboxamide <=> N-(5'-Phospho-D-1'-ribulosylformimino)-5-amino-1-(5''-phospho-D-ribosyl)-4-imidazolecarboxamide (R04640, EC 5.3.1.16). Catalysed by phosphoribosylformimino-5-aminoimidazole carboxamide ribotide isomerase: hisA (psyc5s11_37070).
5) N-(5'-Phospho-D-1'-ribulosylformimino)-5-amino-1-(5''-phospho-D-ribosyl)-4-imidazolecarboxamide <=> D-erythro-1-(Imidazol-4-yl)glycerol 3-phosphate. N-(5'-Phospho-D-1'-ribulosylformimino)-5-amino-1-(5''-phospho-D-ribosyl)-4-imidazolecarboxamide + L-Glutamine <=> D-erythro-1-(Imidazol-4-yl)glycerol 3-phosphate + 1-(5'-Phosphoribosyl)-5-amino-4-imidazolecarboxamide + L-Glutamate (R04558, EC 4.3.2.10). Catalysed by imidazole glycerol-phosphate synthase subunit HisF: hisF (psyc5s11_37060), hisF2 (psyc5s11_50910); imidazole glycerol-phosphate synthase subunit HisH: hisH (psyc5s11_37080), hisH2 (psyc5s11_50920).
6) D-erythro-1-(Imidazol-4-yl)glycerol 3-phosphate <=> 3-(Imidazol-4-yl)-2-oxopropyl phosphate. D-erythro-1-(Imidazol-4-yl)glycerol 3-phosphate <=> 3-(Imidazol-4-yl)-2-oxopropyl phosphate + H2O (R03457, EC 4.2.1.19). Catalysed by imidazoleglycerol-phosphate dehydratase: hisB (psyc5s11_37090).
7) 3-(Imidazol-4-yl)-2-oxopropyl phosphate <=> L-Histidinol phosphate. L-Histidinol phosphate + 2-Oxoglutarate <=> 3-(Imidazol-4-yl)-2-oxopropyl phosphate + L-Glutamate (R03243, EC 2.6.1.9). Catalysed by histidinol-phosphate aminotransferase: hisC_1 (psyc5s11_21460), hisC_2 (psyc5s11_37100).
8) L-Histidinol phosphate <=> L-Histidinol. L-Histidinol phosphate + H2O <=> L-Histidinol + Orthophosphate (R03013, EC 3.1.3.15). Catalysed by histidinol-phosphatase (PHP family): hisK (psyc5s11_28480), psyc5s11_54600.
9) L-Histidinol <=> L-Histidinal. L-Histidinol + NAD+ <=> L-Histidinal + NADH + H+ (R03012, EC 1.1.1.23). Catalysed by histidinol dehydrogenase: hisD (psyc5s11_37110).
10) L-Histidinal <=> L-Histidine. L-Histidinal + H2O + NAD+ <=> L-Histidine + NADH + H+ (R01163, EC 1.1.1.23). Catalysed by histidinol dehydrogenase: hisD.

## Tryptophan biosynthesis, chorismate => tryptophan (module M00023, complete in this genome)
1) Chorismate <=> Anthranilate. Chorismate + Ammonia <=> Anthranilate + Pyruvate + H2O (R00985, EC 4.1.3.27). Catalysed by anthranilate synthase component I: parB (psyc5s11_25960); anthranilate synthase component II: pabA_2 (psyc5s11_25970). Alternatively: Chorismate + L-Glutamine <=> Anthranilate + Pyruvate + L-Glutamate (R00986, EC 4.1.3.27). Catalysed by anthranilate synthase component I: parB; anthranilate synthase component II: pabA_2.
2) Anthranilate <=> N-(5-Phospho-D-ribosyl)anthranilate. N-(5-Phospho-D-ribosyl)anthranilate + Diphosphate <=> Anthranilate + 5-Phospho-alpha-D-ribose 1-diphosphate (R01073, EC 2.4.2.18). Catalysed by anthranilate phosphoribosyltransferase: trpD (psyc5s11_25980).
3) N-(5-Phospho-D-ribosyl)anthranilate <=> 1-(2-Carboxyphenylamino)-1-deoxy-D-ribulose 5-phosphate (R03509, EC 5.3.1.24). Catalysed by phosphoribosylanthranilate isomerase: trpF_1 (psyc5s11_19410).
4) 1-(2-Carboxyphenylamino)-1-deoxy-D-ribulose 5-phosphate <=> Indoleglycerol phosphate. 1-(2-Carboxyphenylamino)-1-deoxy-D-ribulose 5-phosphate <=> Indoleglycerol phosphate + CO2 + H2O (R03508, EC 4.1.1.48). Catalysed by indole-3-glycerol phosphate synthase: trpC (psyc5s11_25990).
5) Indoleglycerol phosphate <=> L-Tryptophan. L-Serine + Indoleglycerol phosphate <=> L-Tryptophan + D-Glyceraldehyde 3-phosphate + H2O (R02722, EC 4.2.1.20). Catalysed by tryptophan synthase alpha chain: trpA (psyc5s11_26020); tryptophan synthase beta chain: trpB_1 (psyc5s11_26010), trpB_2 (psyc5s11_26030).

## Threonine biosynthesis, aspartate => homoserine => threonine (module M00018, complete in this genome)
1) L-Aspartate <=> 4-Phospho-L-aspartate. ATP + L-Aspartate <=> ADP + 4-Phospho-L-aspartate (R00480, EC 2.7.2.4). Catalysed by aspartate kinase: psyc5s11_13180, psyc5s11_40870.
2) 4-Phospho-L-aspartate <=> L-Aspartate 4-semialdehyde. L-Aspartate 4-semialdehyde + Orthophosphate + NADP+ <=> 4-Phospho-L-aspartate + NADPH + H+ (R02291, EC 1.2.1.11). Catalysed by aspartate-semialdehyde dehydrogenase: asd (psyc5s11_21080).
3) L-Aspartate 4-semialdehyde <=> L-Homoserine. L-Homoserine + NAD+ <=> L-Aspartate 4-semialdehyde + NADH + H+ (R01773, EC 1.1.1.3). Catalysed by homoserine dehydrogenase: psyc5s11_31260. Alternatively: L-Homoserine + NADP+ <=> L-Aspartate 4-semialdehyde + NADPH + H+ (R01775, EC 1.1.1.3). Catalysed by homoserine dehydrogenase: psyc5s11_31260.
4) L-Homoserine <=> O-Phospho-L-homoserine. ATP + L-Homoserine <=> ADP + O-Phospho-L-homoserine (R01771, EC 2.7.1.39). Catalysed by homoserine kinase: thrB (psyc5s11_37380).
5) O-Phospho-L-homoserine <=> L-Threonine. O-Phospho-L-homoserine + H2O <=> L-Threonine + Orthophosphate (R01466, EC 4.2.3.1). Catalysed by threonine synthase: thrC (psyc5s11_37390).

## Pantothenate biosynthesis, valine/L-aspartate => pantothenate (module M00119, complete in this genome)
1) L-Valine <=> 3-Methyl-2-oxobutanoic acid. Reaction R01214 (psyc5s11_43670, psyc5s11_47170), as in step 5 of module M00019.
2) 3-Methyl-2-oxobutanoic acid <=> 2-Dehydropantoate. 5,10-Methylenetetrahydrofolate + 3-Methyl-2-oxobutanoic acid + H2O <=> Tetrahydrofolate + 2-Dehydropantoate (R01226, EC 2.1.2.11). Catalysed by 3-methyl-2-oxobutanoate hydroxymethyltransferase: panB (psyc5s11_27600).
3) 2-Dehydropantoate <=> (R)-Pantoate. (R)-Pantoate + NADP+ <=> 2-Dehydropantoate + NADPH + H+ (R02472, EC 1.1.1.169). Catalysed by 2-dehydropantoate 2-reductase: psyc5s11_18070, psyc5s11_24010.
4) New starting compound: L-Aspartate <=> beta-Alanine. L-Aspartate <=> beta-Alanine + CO2 (R00489, EC 4.1.1.11). Catalysed by aspartate 1-decarboxylase: panD_1 (psyc5s11_27550), panD_2 (psyc5s11_27580).
5) (R)-Pantoate + beta-Alanine <=> Pantothenate. ATP + (R)-Pantoate + beta-Alanine <=> AMP + Diphosphate + Pantothenate (R02473, EC 6.3.2.1). Catalysed by pantoate--beta-alanine ligase: panC (psyc5s11_27590).

## Leucine biosynthesis, 2-oxoisovalerate => 2-oxoisocaproate (module M00432, complete in this genome)
1) 3-Methyl-2-oxobutanoic acid + Acetyl-CoA <=> alpha-Isopropylmalate. alpha-Isopropylmalate + CoA <=> Acetyl-CoA + 3-Methyl-2-oxobutanoic acid + H2O (R01213, EC 2.3.3.13). Catalysed by 2-isopropylmalate synthase: leuA_1 (psyc5s11_02380), psyc5s11_19710, leuA_2 (psyc5s11_21250).
2) alpha-Isopropylmalate <=> (2R,3S)-3-Isopropylmalate. alpha-Isopropylmalate <=> 2-Isopropylmaleate + H2O (R03968, EC 4.2.1.33). Catalysed by 3-isopropylmalate/(R)-2-methylmalate dehydratase large subunit: leuC (psyc5s11_02390); 3-isopropylmalate/(R)-2-methylmalate dehydratase small subunit: leuD (psyc5s11_02400). Then: (2R,3S)-3-Isopropylmalate <=> 2-Isopropylmaleate + H2O (R04001, EC 4.2.1.33). Catalysed by 3-isopropylmalate/(R)-2-methylmalate dehydratase large subunit: leuC; 3-isopropylmalate/(R)-2-methylmalate dehydratase small subunit: leuD.
3) (2R,3S)-3-Isopropylmalate => 4-Methyl-2-oxopentanoate. (2R,3S)-3-Isopropylmalate + NAD+ <=> (2S)-2-Isopropyl-3-oxosuccinate + NADH + H+ (R04426, EC 1.1.1.85). Catalysed by 3-isopropylmalate dehydrogenase: leuB (psyc5s11_02410). Then: 4-Methyl-2-oxopentanoate + CO2 <=> (2S)-2-Isopropyl-3-oxosuccinate (R01652). Non-enzymatic.

## dTDP-L-Rha biosynthesis, Glc-1P => dTDP-L-Rha (module M00793, complete in this genome)
1) D-Glucose 1-phosphate <=> dTDP-glucose. dTTP + D-Glucose 1-phosphate <=> Diphosphate + dTDP-glucose (R02328, EC 2.7.7.24). Catalysed by glucose-1-phosphate thymidylyltransferase: psyc5s11_31500, psyc5s11_31520.
2) dTDP-glucose <=> dTDP-4-oxo-6-deoxy-D-glucose. dTDP-glucose <=> dTDP-4-oxo-6-deoxy-D-glucose + H2O (R06513, EC 4.2.1.46). Catalysed by dTDP-glucose 4,6-dehydratase: spsJ (psyc5s11_31470).
3) dTDP-4-oxo-6-deoxy-D-glucose <=> dTDP-4-dehydro-beta-L-rhamnose (R06514, EC 5.1.3.13). Catalysed by dTDP-4-dehydrorhamnose 3,5-epimerase: psyc5s11_31490, psyc5s11_46800.
4) dTDP-4-dehydro-beta-L-rhamnose <=> dTDP-L-rhamnose. dTDP-L-rhamnose + NADP+ <=> dTDP-4-dehydro-beta-L-rhamnose + NADPH + H+ (R02777, EC 1.1.1.133). Catalysed by dTDP-4-dehydrorhamnose reductase: psyc5s11_31480.

## Cysteine biosynthesis, serine => cysteine (module M00021, complete in this genome)
1) L-Serine <=> O-Acetyl-L-serine. L-Serine + Acetyl-CoA <=> O-Acetyl-L-serine + CoA (R00586, EC 2.3.1.30). Catalysed by serine O-acetyltransferase: cysE_1 (psyc5s11_08830).
2) O-Acetyl-L-serine + Hydrogen sulfide <=> L-Cysteine. O-Acetyl-L-serine + Hydrogen sulfide <=> L-Cysteine + Acetate (R00897, EC 2.5.1.47). Catalysed by cysteine synthase: psyc5s11_02910, cysK1 (psyc5s11_08820), psyc5s11_47520.

## Riboflavin biosynthesis, plants and bacteria, GTP => riboflavin/FMN/FAD (module M00125, partly present)
1) GTP <=> 2,5-Diamino-6-(5-phospho-D-ribosylamino)pyrimidin-4(3H)-one. GTP + 4 H2O <=> Formate + 2,5-Diamino-6-(5-phospho-D-ribosylamino)pyrimidin-4(3H)-one + 2 Orthophosphate (R00425, EC 3.5.4.25). Catalysed by 3,4-dihydroxy 2-butanone 4-phosphate synthase / GTP cyclohydrolase II: ribBA (psyc5s11_40720).
2) 2,5-Diamino-6-(5-phospho-D-ribosylamino)pyrimidin-4(3H)-one <=> 5-Amino-6-(5'-phosphoribosylamino)uracil. 2,5-Diamino-6-(5-phospho-D-ribosylamino)pyrimidin-4(3H)-one + H2O <=> 5-Amino-6-(5'-phosphoribosylamino)uracil + Ammonia (R03459, EC 3.5.4.26). Catalysed by diaminohydroxyphosphoribosylaminopyrimidine deaminase / 5-amino-6-(5-phosphoribosylamino)uracil reductase: ribD (psyc5s11_40740).
3) 5-Amino-6-(5'-phosphoribosylamino)uracil <=> 5-Amino-6-(5'-phospho-D-ribitylamino)uracil. 5-Amino-6-(5'-phospho-D-ribitylamino)uracil + NADP+ <=> 5-Amino-6-(5'-phosphoribosylamino)uracil + NADPH + H+ (R03458, EC 1.1.1.193). Catalysed by diaminohydroxyphosphoribosylaminopyrimidine deaminase / 5-amino-6-(5-phosphoribosylamino)uracil reductase: ribD.
4) 5-Amino-6-(5'-phospho-D-ribitylamino)uracil <=> 5-Amino-6-(1-D-ribitylamino)uracil. Reaction R07280. No gene is listed for this step.
5) New starting compound: D-Ribulose 5-phosphate <=> L-3,4-Dihydroxybutan-2-one 4-phosphate. D-Ribulose 5-phosphate <=> L-3,4-Dihydroxybutan-2-one 4-phosphate + Formate (R07281, EC 4.1.99.12). Catalysed by 3,4-dihydroxy 2-butanone 4-phosphate synthase / GTP cyclohydrolase II: ribBA.
6) 5-Amino-6-(1-D-ribitylamino)uracil + L-3,4-Dihydroxybutan-2-one 4-phosphate <=> 6,7-Dimethyl-8-(D-ribityl)lumazine. 5-Amino-6-(1-D-ribitylamino)uracil + L-3,4-Dihydroxybutan-2-one 4-phosphate <=> 6,7-Dimethyl-8-(D-ribityl)lumazine + 2 H2O + Orthophosphate (R04457, EC 2.5.1.78). Catalysed by 6,7-dimethyl-8-ribityllumazine synthase: ribH (psyc5s11_40710).
7) 6,7-Dimethyl-8-(D-ribityl)lumazine <=> Riboflavin. 2 6,7-Dimethyl-8-(D-ribityl)lumazine <=> Riboflavin + 5-Amino-6-(1-D-ribitylamino)uracil (R00066, EC 2.5.1.9). Catalysed by riboflavin synthase: ribB (psyc5s11_40730).
8) Riboflavin <=> FMN. ATP + Riboflavin <=> ADP + FMN (R00549, EC 2.7.1.26). Catalysed by riboflavin kinase / FMN adenylyltransferase: psyc5s11_40920.
9) FMN <=> FAD. ATP + FMN <=> Diphosphate + FAD (R00161, EC 2.7.7.2). Catalysed by riboflavin kinase / FMN adenylyltransferase: psyc5s11_40920.

## C5 isoprenoid biosynthesis, non-mevalonate pathway (module M00096, partly present)
1) D-Glyceraldehyde 3-phosphate + Pyruvate <=> 1-Deoxy-D-xylulose 5-phosphate. Pyruvate + D-Glyceraldehyde 3-phosphate <=> 1-Deoxy-D-xylulose 5-phosphate + CO2 (R05636, EC 2.2.1.7). Catalysed by 1-deoxy-D-xylulose-5-phosphate synthase: dxs (psyc5s11_29420).
2) 1-Deoxy-D-xylulose 5-phosphate <=> 2-C-Methyl-D-erythritol 4-phosphate. 2-C-Methyl-D-erythritol 4-phosphate + NADP+ <=> 1-Deoxy-D-xylulose 5-phosphate + NADPH + H+ (R05688, EC 1.1.1.267). Catalysed by 1-deoxy-D-xylulose-5-phosphate reductoisomerase: dxr (psyc5s11_41030).
3) 2-C-Methyl-D-erythritol 4-phosphate <=> 4-(Cytidine 5'-diphospho)-2-C-methyl-D-erythritol. 2-C-Methyl-D-erythritol 4-phosphate + CTP <=> 4-(Cytidine 5'-diphospho)-2-C-methyl-D-erythritol + Diphosphate (R05633, EC 2.7.7.60). Catalysed by 2-C-methyl-D-erythritol 4-phosphate cytidylyltransferase: ispD (psyc5s11_01440).
4) 4-(Cytidine 5'-diphospho)-2-C-methyl-D-erythritol <=> 2-Phospho-4-(cytidine 5'-diphospho)-2-C-methyl-D-erythritol. 4-(Cytidine 5'-diphospho)-2-C-methyl-D-erythritol + ATP <=> 2-Phospho-4-(cytidine 5'-diphospho)-2-C-methyl-D-erythritol + ADP (R05634, EC 2.7.1.148). Catalysed by 4-diphosphocytidyl-2-C-methyl-D-erythritol kinase: ispE (psyc5s11_05520).
5) 2-Phospho-4-(cytidine 5'-diphospho)-2-C-methyl-D-erythritol <=> 2-C-Methyl-D-erythritol 2,4-cyclodiphosphate. 2-Phospho-4-(cytidine 5'-diphospho)-2-C-methyl-D-erythritol <=> 2-C-Methyl-D-erythritol 2,4-cyclodiphosphate + CMP (R05637, EC 4.6.1.12). Catalysed by 2-C-methyl-D-erythritol 2,4-cyclodiphosphate synthase: ispF (psyc5s11_03130).
6) 2-C-Methyl-D-erythritol 2,4-cyclodiphosphate <=> 1-Hydroxy-2-methyl-2-butenyl 4-diphosphate. 2-C-Methyl-D-erythritol 2,4-cyclodiphosphate + 2 Reduced ferredoxin <=> 1-Hydroxy-2-methyl-2-butenyl 4-diphosphate + H2O + 2 Oxidized ferredoxin (R08689, EC 1.17.7.1). Catalysed by (E)-4-hydroxy-3-methylbut-2-enyl-diphosphate synthase: ispG (psyc5s11_41010). Alternatively: 1-Hydroxy-2-methyl-2-butenyl 4-diphosphate + H2O + Oxidized flavodoxin <=> 2-C-Methyl-D-erythritol 2,4-cyclodiphosphate + Reduced flavodoxin (R10859, EC 1.17.7.3). Catalysed by (E)-4-hydroxy-3-methylbut-2-enyl-diphosphate synthase: ispG.
7) 1-Hydroxy-2-methyl-2-butenyl 4-diphosphate <=> Isopentenyl diphosphate. 1-Hydroxy-2-methyl-2-butenyl 4-diphosphate + 2 Reduced ferredoxin + 2 H+ <=> Isopentenyl diphosphate + 2 Oxidized ferredoxin + H2O (R05884, EC 1.17.7.4). Catalysed by 4-hydroxy-3-methylbut-2-en-1-yl diphosphate reductase: ispH (psyc5s11_26590).
8) Isopentenyl diphosphate <=> Dimethylallyl diphosphate. Reaction R01123. No gene is listed for this step.

## Lysine biosynthesis, DAP aminotransferase pathway, aspartate => lysine (module M00527, partly present)
1) L-Aspartate <=> 4-Phospho-L-aspartate. Reaction R00480 (psyc5s11_13180, psyc5s11_40870), as in step 1 of module M00018.
2) 4-Phospho-L-aspartate <=> L-Aspartate 4-semialdehyde. Reaction R02291 (asd), as in step 2 of module M00018.
3) L-Aspartate 4-semialdehyde <=> (2S,4S)-4-Hydroxy-2,3,4,5-tetrahydrodipicolinate. L-Aspartate 4-semialdehyde + Pyruvate <=> (2S,4S)-4-Hydroxy-2,3,4,5-tetrahydrodipicolinate + H2O (R10147, EC 4.3.3.7). Catalysed by 4-hydroxy-tetrahydrodipicolinate synthase: dapA4 (psyc5s11_10030), dapA (psyc5s11_21070), dapA1 (psyc5s11_51230), dapA2 (psyc5s11_54110).
4) (2S,4S)-4-Hydroxy-2,3,4,5-tetrahydrodipicolinate <=> 2,3,4,5-Tetrahydrodipicolinate. 2,3,4,5-Tetrahydrodipicolinate + NAD+ + H2O <=> (2S,4S)-4-Hydroxy-2,3,4,5-tetrahydrodipicolinate + NADH + H+ (R04198, EC 1.17.1.8). Catalysed by 4-hydroxy-tetrahydrodipicolinate reductase: psyc5s11_05320, dapB (psyc5s11_21060). Alternatively: 2,3,4,5-Tetrahydrodipicolinate + NADP+ + H2O <=> (2S,4S)-4-Hydroxy-2,3,4,5-tetrahydrodipicolinate + NADPH + H+ (R04199, EC 1.17.1.8). Catalysed by 4-hydroxy-tetrahydrodipicolinate reductase: psyc5s11_05320, dapB.
5) 2,3,4,5-Tetrahydrodipicolinate <=> LL-2,6-Diaminoheptanedioate. Reaction R07613. No gene is listed for this step.
6) LL-2,6-Diaminoheptanedioate <=> meso-2,6-Diaminoheptanedioate (R02735, EC 5.1.1.7). Catalysed by diaminopimelate epimerase: dapF (psyc5s11_30680).
7) meso-2,6-Diaminoheptanedioate <=> L-Lysine. meso-2,6-Diaminoheptanedioate <=> L-Lysine + CO2 (R00451, EC 4.1.1.20). Catalysed by diaminopimelate decarboxylase: lisA (psyc5s11_51360).

## Shikimate pathway, phosphoenolpyruvate + erythrose-4P => chorismate (module M00022, partly present)
1) Phosphoenolpyruvate + D-Erythrose 4-phosphate <=> 2-Dehydro-3-deoxy-D-arabino-heptonate 7-phosphate. Phosphoenolpyruvate + D-Erythrose 4-phosphate + H2O <=> 2-Dehydro-3-deoxy-D-arabino-heptonate 7-phosphate + Orthophosphate (R01826, EC 2.5.1.54). Catalysed by 3-deoxy-7-phosphoheptulonate synthase: psyc5s11_38980; 3-deoxy-7-phosphoheptulonate synthase: psyc5s11_48890.
2) 2-Dehydro-3-deoxy-D-arabino-heptonate 7-phosphate <=> 3-Dehydroquinate. 2-Dehydro-3-deoxy-D-arabino-heptonate 7-phosphate <=> 3-Dehydroquinate + Orthophosphate (R03083, EC 4.2.3.4). Catalysed by 3-dehydroquinate synthase: aroB (psyc5s11_48960).
3) 3-Dehydroquinate <=> 3-Dehydroshikimate. 3-Dehydroquinate <=> 3-Dehydroshikimate + H2O (R03084, EC 4.2.1.10). Catalysed by 3-dehydroquinate dehydratase II: aroQ (psyc5s11_48900).
4) 3-Dehydroshikimate <=> Shikimate. Reaction R02413. No gene is listed for this step.
5) Shikimate <=> Shikimate 3-phosphate. ATP + Shikimate <=> ADP + Shikimate 3-phosphate (R02412, EC 2.7.1.71). Catalysed by shikimate kinase: aroK (psyc5s11_48910).
6) Shikimate 3-phosphate <=> 5-O-(1-Carboxyvinyl)-3-phosphoshikimate. Phosphoenolpyruvate + Shikimate 3-phosphate <=> Orthophosphate + 5-O-(1-Carboxyvinyl)-3-phosphoshikimate (R03460, EC 2.5.1.19). Catalysed by 3-phosphoshikimate 1-carboxyvinyltransferase: aroA (psyc5s11_48950).
7) 5-O-(1-Carboxyvinyl)-3-phosphoshikimate <=> Chorismate. 5-O-(1-Carboxyvinyl)-3-phosphoshikimate <=> Chorismate + Orthophosphate (R01714, EC 4.2.3.5). Catalysed by chorismate synthase: aroC (psyc5s11_48940).

## Heme biosynthesis, plants and bacteria, glutamate => heme (module M00121, partly present)
1) L-Glutamate <=> L-Glutamyl-tRNA(Glu). tRNA(Glu) + L-Glutamate + ATP <=> L-Glutamyl-tRNA(Glu) + Diphosphate + AMP (R05578, EC 6.1.1.17). Catalysed by glutamyl-tRNA synthetase: gltX (psyc5s11_43870).
2) L-Glutamyl-tRNA(Glu) <=> (S)-4-Amino-5-oxopentanoate. L-Glutamyl-tRNA(Glu) + NADPH + H+ <=> (S)-4-Amino-5-oxopentanoate + tRNA(Glu) + NADP+ (R04109, EC 1.2.1.70). Catalysed by glutamyl-tRNA reductase: hemA (psyc5s11_37500).
3) (S)-4-Amino-5-oxopentanoate <=> 5-Aminolevulinate. 5-Aminolevulinate <=> (S)-4-Amino-5-oxopentanoate (R02272, EC 5.4.3.8). Catalysed by glutamate-1-semialdehyde 2,1-aminomutase: hemL (psyc5s11_37440).
4) 5-Aminolevulinate <=> Porphobilinogen. 2 5-Aminolevulinate <=> Porphobilinogen + 2 H2O (R00036, EC 4.2.1.24). Catalysed by porphobilinogen synthase: hemB (psyc5s11_37450).
5) Porphobilinogen <=> Hydroxymethylbilane. 4 Porphobilinogen + H2O <=> Hydroxymethylbilane + 4 Ammonia (R00084, EC 2.5.1.61). Catalysed by hydroxymethylbilane synthase: hemC (psyc5s11_37480).
6) Hydroxymethylbilane <=> Uroporphyrinogen III. Hydroxymethylbilane <=> Uroporphyrinogen III + H2O (R03165, EC 4.2.1.75). Catalysed by uroporphyrinogen III methyltransferase / synthase: hemD (psyc5s11_37470).
7) Uroporphyrinogen III <=> Coproporphyrinogen III. Reaction R03197. No gene is listed for this step.
8) Coproporphyrinogen III <=> Protoporphyrinogen IX. Reaction R03220 or R06895. No gene is listed for this step.
9) Protoporphyrinogen IX => Protoporphyrin. Reaction R03222 or R09489 or R12605. No gene is listed for this step.
10) Protoporphyrin <=> Heme. Reaction R00310. No gene is listed for this step.

## Ornithine-ammonia cycle (module M00978, partly present)
1) Ammonia <=> L-Glutamine. ATP + L-Glutamate + Ammonia <=> ADP + Orthophosphate + L-Glutamine (R00253, EC 6.3.1.2). Catalysed by glutamine synthetase: psyc5s11_13190, glnA (psyc5s11_13240).
2) L-Glutamine <=> Carbamoyl phosphate. 2 ATP + L-Glutamine + HCO3- + H2O <=> 2 ADP + Orthophosphate + L-Glutamate + Carbamoyl phosphate (R00575, EC 6.3.5.5). Catalysed by carbamoyl-phosphate synthase large subunit: carB1 (psyc5s11_00300); carbamoyl-phosphate synthase small subunit: carA (psyc5s11_00290).
3) Carbamoyl phosphate <=> L-Citrulline. Carbamoyl phosphate + L-Ornithine <=> Orthophosphate + L-Citrulline (R01398, EC 2.1.3.3). Catalysed by ornithine carbamoyltransferase: argF (psyc5s11_10280), arcB (psyc5s11_38920).
4) L-Citrulline <=> N-(L-Arginino)succinate. ATP + L-Citrulline + L-Aspartate <=> AMP + Diphosphate + N-(L-Arginino)succinate (R01954, EC 6.3.4.5). Catalysed by argininosuccinate synthase: psyc5s11_10340.
5) N-(L-Arginino)succinate <=> L-Arginine. N-(L-Arginino)succinate <=> Fumarate + L-Arginine (R01086, EC 4.3.2.1). Catalysed by argininosuccinate lyase: psyc5s11_10330.
6) L-Arginine <=> CO2 + Ammonia. Reaction R13308. No gene is listed for this step.

## Trehalose biosynthesis, D-glucose-1P => trehalose (module M00565, partly present)
1) D-Glucose 1-phosphate <=> ADP-glucose. ATP + D-Glucose 1-phosphate <=> Diphosphate + ADP-glucose (R00948, EC 2.7.7.27). Catalysed by glucose-1-phosphate adenylyltransferase: glgC_1 (psyc5s11_18490), glgD (psyc5s11_18500), glgC_2 (psyc5s11_52570), glgC_3 (psyc5s11_52580).
2) ADP-glucose <=> Amylose. ADP-glucose + Amylose <=> ADP + Amylose (R02421, EC 2.4.1.21). Catalysed by starch synthase: glgA (psyc5s11_52610).
3) Amylose <=> Starch (R02110, EC 2.4.1.18). Catalysed by 1,4-alpha-glucan branching enzyme: psyc5s11_52620.
4) Starch <=> Maltodextrin. Starch + n H2O <=> (n+1) Maltodextrin (R11261, EC 3.2.1.68). Catalysed by isoamylase: glgX (psyc5s11_09810).
5) Maltodextrin <=> 1-alpha-D-[(1->4)-alpha-D-Glucosyl](n-1)-alpha-D-glucopyranoside. Reaction R01824. No gene is listed for this step.
6) 1-alpha-D-[(1->4)-alpha-D-Glucosyl](n-1)-alpha-D-glucopyranoside <=> alpha,alpha-Trehalose. Reaction R11256. No gene is listed for this step.

## Phenylalanine biosynthesis, chorismate => phenylpyruvate => phenylalanine (module M00024, partly present)
1) Chorismate <=> Prephenate (R01715, EC 5.4.99.5). Catalysed by chorismate mutase: psyc5s11_37370; chorismate mutase / prephenate dehydratase: pheA (psyc5s11_48930).
2) Prephenate <=> Phenylpyruvate. Prephenate <=> Phenylpyruvate + H2O + CO2 (R01373, EC 4.2.1.51). Catalysed by chorismate mutase / prephenate dehydratase: pheA.
3) Phenylpyruvate <=> L-Phenylalanine. L-Phenylalanine + 2-Oxoglutarate <=> Phenylpyruvate + L-Glutamate (R00694, EC 2.6.1.1, 2.6.1.9). Catalysed by aspartate aminotransferase: aspC_2 (psyc5s11_47190); histidinol-phosphate aminotransferase: hisC_1, hisC_2; aspartate aminotransferase: psyc5s11_51410.

## C10-C20 isoprenoid biosynthesis, bacteria (module M00364, partly present)
1) Dimethylallyl diphosphate + Isopentenyl diphosphate <=> Geranyl diphosphate. Dimethylallyl diphosphate + Isopentenyl diphosphate <=> Diphosphate + Geranyl diphosphate (R01658, EC 2.5.1.1). Catalysed by geranylgeranyl diphosphate synthase, type II: ispA (psyc5s11_29430).
2) Geranyl diphosphate + Isopentenyl diphosphate <=> trans,trans-Farnesyl diphosphate. Geranyl diphosphate + Isopentenyl diphosphate <=> Diphosphate + trans,trans-Farnesyl diphosphate (R02003, EC 2.5.1.10). Catalysed by geranylgeranyl diphosphate synthase, type II: ispA.
3) trans,trans-Farnesyl diphosphate + Isopentenyl diphosphate <=> Geranylgeranyl diphosphate. trans,trans-Farnesyl diphosphate + Isopentenyl diphosphate <=> Diphosphate + Geranylgeranyl diphosphate (R02061, EC 2.5.1.29). Catalysed by geranylgeranyl diphosphate synthase, type II: ispA.

## Further reactions
  Acetyl-CoA <=> Acetoacetyl-CoA. 2 Acetyl-CoA <=> CoA + Acetoacetyl-CoA (R00238, EC 2.3.1.9). Catalysed by acetyl-CoA C-acetyltransferase: thl (psyc5s11_05700), thil (psyc5s11_54680).
  2-Phosphoglycolate <=> Glycolate. 2-Phosphoglycolate + H2O <=> Glycolate + Orthophosphate (R01334, EC 3.1.3.18). Catalysed by phosphoglycolate phosphatase: psyc5s11_08170, psyc5s11_40380, psyc5s11_54420.
  Glycine <=> L-Serine. 5,10-Methylenetetrahydrofolate + Glycine + H2O <=> Tetrahydrofolate + L-Serine (R00945, EC 2.1.2.1). Catalysed by glycine hydroxymethyltransferase: glyA (psyc5s11_23660).
  1,4-Dihydroxy-2-naphthoate + all-trans-Polyprenyl diphosphate <=> Demethylmenaquinol. all-trans-Polyprenyl diphosphate + 1,4-Dihydroxy-2-naphthoate <=> Demethylmenaquinol + Diphosphate + CO2 (R10757, EC 2.5.1.74). Catalysed by 1,4-dihydroxy-2-naphthoate polyprenyltransferase: psyc5s11_23830.
  Demethylmenaquinol <=> Menaquinol. Demethylmenaquinol + S-Adenosyl-L-methionine <=> Menaquinol + S-Adenosyl-L-homocysteine (R09736, EC 2.1.1.163). Catalysed by demethylmenaquinone methyltransferase / 2-methoxy-6-polyprenyl-1,4-benzoquinol methylase: menG (psyc5s11_23850).
  2-Methoxy-6-all-trans-polyprenyl-1,4-benzoquinol <=> 5-Methoxy-2-methyl-3-(all-trans-polyprenyl)benzene-1,4-diol. S-Adenosyl-L-methionine + 2-Methoxy-6-all-trans-polyprenyl-1,4-benzoquinol <=> S-Adenosyl-L-homocysteine + 5-Methoxy-2-methyl-3-(all-trans-polyprenyl)benzene-1,4-diol (R09737, EC 2.1.1.201). Catalysed by demethylmenaquinone methyltransferase / 2-methoxy-6-polyprenyl-1,4-benzoquinol methylase: menG.
  D-Fructose 6-phosphate <=> D-Mannose 6-phosphate. D-Mannose 6-phosphate <=> D-Fructose 6-phosphate (R00772, EC 5.3.1.8). Catalysed by mannose-6-phosphate isomerase: pmi (psyc5s11_44200).
  D-Mannose 1-phosphate <=> GDP-mannose. GTP + D-Mannose 1-phosphate <=> Diphosphate + GDP-mannose (R00885, EC 2.7.7.13). Catalysed by mannose-1-phosphate guanylyltransferase: psyc5s11_03640, psyc5s11_43170.
  Uroporphyrinogen III <=> Precorrin 2. 2 S-Adenosyl-L-methionine + Uroporphyrinogen III <=> 2 S-Adenosyl-L-homocysteine + Precorrin 2 (R03194, EC 2.1.1.107). Catalysed by uroporphyrinogen III methyltransferase / synthase: hemD.
  Anthraniloyl-CoA <=> 2-Methylquinolin-4-ol. Anthraniloyl-CoA + 2 Malonyl-CoA <=> 2-Methylquinolin-4-ol + 3 CO2 + 3 CoA (R12049, EC 2.3.1.-). Catalysed by acyl carrier protein: acp (psyc5s11_41290), acpP (psyc5s11_43390).
  Indoleglycerol phosphate <=> Indole. Indoleglycerol phosphate <=> Indole + D-Glyceraldehyde 3-phosphate (R02340, EC 4.2.1.20). Catalysed by tryptophan synthase alpha chain: trpA; tryptophan synthase beta chain: trpB_1, trpB_2.
  L-Methionine <=> S-Adenosyl-L-methionine. Orthophosphate + Diphosphate + S-Adenosyl-L-methionine <=> ATP + L-Methionine + H2O (R00177, EC 2.5.1.6). Catalysed by S-adenosylmethionine synthetase: metK (psyc5s11_05910).
  Phosphoenolpyruvate <=> 3-Phosphonopyruvate (R00661, EC 5.4.2.9). Catalysed by phosphoenolpyruvate phosphomutase / 2-hydroxyethylphosphonate cytidylyltransferase: psyc5s11_47370.
  3-Phosphonopyruvate <=> Phosphonoacetaldehyde. 3-Phosphonopyruvate <=> Phosphonoacetaldehyde + CO2 (R04053, EC 4.1.1.82). Catalysed by phosphonopyruvate decarboxylase: psyc5s11_47360.
  2-Hydroxyethylphosphonate <=> Cytidine 5'-{[hydroxy(2-hydroxyethyl)phosphonoyl]phosphate}. 2-Hydroxyethylphosphonate + CTP <=> Cytidine 5'-{[hydroxy(2-hydroxyethyl)phosphonoyl]phosphate} + Diphosphate (R12498, EC 2.7.7.104). Catalysed by phosphoenolpyruvate phosphomutase / 2-hydroxyethylphosphonate cytidylyltransferase: psyc5s11_47370.
  Acetyl-CoA + Oxaloacetate <=> Citrate. Citrate + CoA <=> Acetyl-CoA + H2O + Oxaloacetate (R00351, EC 2.3.3.1). Catalysed by citrate synthase: psyc5s11_10390.
  Citrate <=> cis-Aconitate. Citrate <=> cis-Aconitate + H2O (R01325, EC 4.2.1.3). Catalysed by aconitate hydratase: acnB (psyc5s11_00890).
  cis-Aconitate <=> Isocitrate. Isocitrate <=> cis-Aconitate + H2O (R01900, EC 4.2.1.3). Catalysed by aconitate hydratase: acnB.
  L-Arogenate <=> L-Phenylalanine. L-Arogenate <=> L-Phenylalanine + H2O + CO2 (R00691, EC 4.2.1.51). Catalysed by chorismate mutase / prephenate dehydratase: pheA.
  L-Glutamate + L-Cysteine => gamma-L-Glutamyl-L-cysteine. ATP + L-Glutamate + L-Cysteine <=> ADP + Orthophosphate + gamma-L-Glutamyl-L-cysteine (R00894, EC 6.3.2.2). Catalysed by glutamate---cysteine ligase: gshAB (psyc5s11_23610).
  trans,trans-Farnesyl diphosphate <=> di-trans,poly-cis-Undecaprenyl diphosphate. trans,trans-Farnesyl diphosphate + 8 Isopentenyl diphosphate <=> di-trans,poly-cis-Undecaprenyl diphosphate + 8 Diphosphate (R06447, EC 2.5.1.31). Catalysed by undecaprenyl diphosphate synthase: uppS_1 (psyc5s11_25840), psyc5s11_40140, uppS_2 (psyc5s11_41060).
  Acyl-carrier protein + Malonyl-CoA <=> Malonyl-[acyl-carrier protein]. Malonyl-CoA + Acyl-carrier protein <=> CoA + Malonyl-[acyl-carrier protein] (R01626, EC 2.3.1.39). Catalysed by [acyl-carrier-protein] S-malonyltransferase: fabD (psyc5s11_43370).
  Acetyl-CoA <=> Malonyl-CoA. ATP + Acetyl-CoA + HCO3- <=> ADP + Orthophosphate + Malonyl-CoA (R00742, EC 6.4.1.2). Catalysed by acetyl-CoA carboxylase, biotin carboxylase subunit: accC1 (psyc5s11_34960), accC (psyc5s11_43320); acetyl-CoA carboxylase carboxyl transferase subunit alpha: accA (psyc5s11_43300); acetyl-CoA carboxylase carboxyl transferase subunit beta: accD (psyc5s11_43310); acetyl-CoA carboxylase biotin carboxyl carrier protein: accB (psyc5s11_43340).
  Acetaldehyde <=> Acetate. Acetaldehyde + NAD+ + H2O <=> Acetate + NADH + H+ (R00710, EC 1.2.1.3). Catalysed by aldehyde dehydrogenase (NAD+): aldH (psyc5s11_42600).
  cis-beta-D-Glucosyl-2-hydroxycinnamate <=> cis-2-Hydroxycinnamate. cis-beta-D-Glucosyl-2-hydroxycinnamate + H2O <=> cis-2-Hydroxycinnamate + D-Glucose (R04998, EC 3.2.1.21). Catalysed by beta-glucosidase: psyc5s11_02300, psyc5s11_11720, psyc5s11_13820, psyc5s11_34290; beta-glucosidase: psyc5s11_48050.
